Sinorhizobium_meliloti_BL225C_SEED_model (diCenzo-GC/S_meliloti_pSymA_swapping): Ubiquinone and other terpenoid-quinone biosynthesis
Organism: Sinorhizobium meliloti BL225C
9 reactions and 13 genes.
The model file names no subsystems; reactions are grouped by the subsystem or pathway that their identifiers have in BiGG, VMH, KEGG or MetaCyc, so a group may be only a fragment of its pathway.

1. rxn04674 (rxn04674_c0), EC 2.1.1.-
   S-Adenosyl-L-methionine + Demethylphylloquinone => H+ + S-Adenosyl-homocysteine + Vitamin K1  (cytosol_0)
   Genes: Annotated_BL225C.CDS.9060

2. 2-octaprenyl-6-hydroxyphenol methylase (rxn03395_c0), EC 2.1.1.64
   S-Adenosyl-L-methionine + 2-Octaprenyl-6-hydroxyphenol <=> 2-Octaprenyl-6-methoxyphenol + H+ + S-Adenosyl-homocysteine  (cytosol_0)
   Genes: Annotated_BL225C.CDS.9578

3. 3-demethylubiquinone-9 3-o-methyltransferase (rxn11946_c0), EC 2.1.1.64
   2-Octaprenyl-3-methyl-5-hydroxy-6-methoxy-1,4-benzoquinone + S-Adenosyl-L-methionine <=> Ubiquinone-8 + S-Adenosyl-homocysteine  (cytosol_0)
   Genes: Annotated_BL225C.CDS.9578

4. L-Tyrosine:2-oxoglutarate aminotransferase (rxn00527_c0), EC 2.6.1.5
   2-Oxoglutarate + L-Tyrosine <=> p-hydroxyphenylpyruvate + L-Glutamate  (cytosol_0)
   Genes: Annotated_BL225C.CDS.10549 or ((Annotated_BL225C.CDS.9625 or Annotated_BL225C.CDS.10175) and Annotated_BL225C.CDS.9625)

5. rxn03397_c0, EC 2.1.1.-
   S-Adenosyl-L-methionine + 2-Octaprenyl-6-methoxy-1,4-benzoquinone => H+ + 2-Octaprenyl-3-methyl-6-methoxy-1,4-benzoquinone + S-Adenosyl-homocysteine  (cytosol_0)
   Genes: Annotated_BL225C.CDS.9060

6. 2-Octaprenyl-3-methyl-6-methoxy-1,4-benzoquinone ,NADPH2:oxygen (rxn04139_c0), EC 1.14.13.-
   2-Octaprenyl-3-methyl-6-methoxy-1,4-benzoquinone + O2 + NADPH => NADP + H2O + 2-Octaprenyl-3-methyl-5-hydroxy-6-methoxy-1,4-benzoquinone  (cytosol_0)
   Genes: Annotated_BL225C.CDS.10092

7. Hydroxybenzoate octaprenyltransferase (rxn03893_c0), EC 2.5.1.-
   4-Hydroxybenzoate + Farnesylfarnesylgeraniol => 3-Octaprenyl-4-hydroxybenzoate + PPi  (cytosol_0)
   Genes: Annotated_BL225C.CDS.7621

8. Octaprenyl-hydroxybenzoate decarboxylase (rxn03393_c0), EC 4.1.1.-
   3-Octaprenyl-4-hydroxybenzoate + H+ => CO2 + 2-Octaprenylphenol  (cytosol_0)
   Genes: (Annotated_BL225C.CDS.13239 or Annotated_BL225C.CDS.11109 or Annotated_BL225C.CDS.11710) or (Annotated_BL225C.CDS.11110 or Annotated_BL225C.CDS.11711)

9. rxn03394 (rxn03394_c0), EC 1.14.13.-
   H+ + O2 + 2-Octaprenylphenol + NADPH => NADP + H2O + 2-Octaprenyl-6-hydroxyphenol  (cytosol_0)
   Genes: Annotated_BL225C.CDS.10605

Genes: Annotated_BL225C.CDS.10092, Annotated_BL225C.CDS.9060, Annotated_BL225C.CDS.10549, Annotated_BL225C.CDS.9625, Annotated_BL225C.CDS.10175, Annotated_BL225C.CDS.9578, Annotated_BL225C.CDS.13239, Annotated_BL225C.CDS.11109, Annotated_BL225C.CDS.11710, Annotated_BL225C.CDS.11110, Annotated_BL225C.CDS.11711, Annotated_BL225C.CDS.10605, Annotated_BL225C.CDS.7621